Escherichia coli W3110 (ModelSEED/ProjectNotebooks): Lysine degradation
Organism: Escherichia coli str. K-12 substr. W3110
3 reactions and 3 genes.
The model file names no subsystems; reactions are grouped by the subsystem or pathway that their identifiers have in BiGG, VMH, KEGG or MetaCyc, so a group may be only a fragment of its pathway.

1. Butanoyl-CoA:(acceptor) 2,3-oxidoreductase (rxn00868), EC 1.3.1.44, 1.3.8.1
   NADH + Crotonyl-CoA + H+ -> NAD + Butyryl-CoA  (cytosol)
   Genes: peg_212

2. 6-Amino-2-oxohexanoate cyclation (rxn02916)
   2-Oxo-6-aminocaproate -> delta1-Piperideine-2-carboxylate + H2O + H+  (cytosol)
   Genes: none (spontaneous)

3. L-Lysine carboxy-lyase (rxn00322), EC 4.1.1.18
   L-Lysine + H+ -> CO2 + Cadaverine  (cytosol)
   Genes: peg_3969 or peg_182